A KEGG organism pathway
Organism: Brevibacterium aurantiacum (Prokaryotes > Bacteria > Actinomycetota > Brevibacterium)
Projected from a reference pathway through KEGG orthologs, so not all of it need apply to this organism.

## Reaction sequence 1
Step 1: Pyruvate => (S)-2-Acetolactate. (S)-2-Acetolactate + CO2 <=> 2 Pyruvate (R00226, EC 2.2.1.6). Catalysed by acetolactate synthase I/II/III large subunit: BLSMQ_0761, BLSMQ_1379, BLSMQ_2467, BLSMQ_2530, BLSMQ_2651, BLSMQ_2881, BLSMQ_2883, BLSMQ_3783; acetolactate synthase I/III small subunit: BLSMQ_2650.
Step 2: (S)-2-Acetolactate <=> 3-Hydroxy-3-methyl-2-oxobutanoic acid (R05071, EC 1.1.1.86). Catalysed by ketol-acid reductoisomerase: BLSMQ_2649.
Step 3: 3-Hydroxy-3-methyl-2-oxobutanoic acid => (R)-2,3-Dihydroxy-3-methylbutanoate. (R)-2,3-Dihydroxy-3-methylbutanoate + NADP+ <=> 3-Hydroxy-3-methyl-2-oxobutanoic acid + NADPH + H+ (R04440, EC 1.1.1.86). Catalysed by ketol-acid reductoisomerase: BLSMQ_2649.
- Alternative to steps 2-3: (S)-2-Acetolactate => (R)-2,3-Dihydroxy-3-methylbutanoate. (R)-2,3-Dihydroxy-3-methylbutanoate + NADP+ <=> (S)-2-Acetolactate + NADPH + H+ (R04439, EC 1.1.1.86). Catalysed by ketol-acid reductoisomerase: BLSMQ_2649.
Step 4: (R)-2,3-Dihydroxy-3-methylbutanoate => 3-Methyl-2-oxobutanoic acid. (R)-2,3-Dihydroxy-3-methylbutanoate <=> 3-Methyl-2-oxobutanoic acid + H2O (R04441, EC 4.2.1.9). Catalysed by dihydroxy-acid dehydratase: BLSMQ_2665.
Step 5: 3-Methyl-2-oxobutanoic acid <=> L-Valine. L-Valine + 2-Oxoglutarate <=> 3-Methyl-2-oxobutanoic acid + L-Glutamate (R01214, EC 2.6.1.42). Catalysed by branched-chain amino acid aminotransferase: BLSMQ_2643.
Step 6: New starting compound: 2-Oxobutanoate => (S)-2-Aceto-2-hydroxybutanoate. Pyruvate + 2-Oxobutanoate <=> (S)-2-Aceto-2-hydroxybutanoate + CO2 (R08648, EC 2.2.1.6). Catalysed by acetolactate synthase I/II/III large subunit: BLSMQ_0761, BLSMQ_1379, BLSMQ_2467, BLSMQ_2530, BLSMQ_2651, BLSMQ_2881, BLSMQ_2883, BLSMQ_3783; acetolactate synthase I/III small subunit: BLSMQ_2650.
Step 7: (S)-2-Aceto-2-hydroxybutanoate <=> (R)-3-Hydroxy-3-methyl-2-oxopentanoate (R05069, EC 1.1.1.86). Catalysed by ketol-acid reductoisomerase: BLSMQ_2649.
Step 8: (R)-3-Hydroxy-3-methyl-2-oxopentanoate => (R)-2,3-Dihydroxy-3-methylpentanoate. (R)-2,3-Dihydroxy-3-methylpentanoate + NADP+ <=> (R)-3-Hydroxy-3-methyl-2-oxopentanoate + NADPH + H+ (R05068, EC 1.1.1.86). Catalysed by ketol-acid reductoisomerase: BLSMQ_2649.
Step 9: (R)-2,3-Dihydroxy-3-methylpentanoate => (S)-3-Methyl-2-oxopentanoic acid. (R)-2,3-Dihydroxy-3-methylpentanoate <=> (S)-3-Methyl-2-oxopentanoic acid + H2O (R05070, EC 4.2.1.9). Catalysed by dihydroxy-acid dehydratase: BLSMQ_2665.
Step 10: (S)-3-Methyl-2-oxopentanoic acid <=> L-Isoleucine. L-Isoleucine + 2-Oxoglutarate <=> (S)-3-Methyl-2-oxopentanoic acid + L-Glutamate (R02199, EC 2.6.1.42). Catalysed by branched-chain amino acid aminotransferase: BLSMQ_2643.

## Reaction sequence 2
Step 1: L-Aspartate => 4-Phospho-L-aspartate. ATP + L-Aspartate <=> ADP + 4-Phospho-L-aspartate (R00480, EC 2.7.2.4). Catalysed by aspartate kinase: BLSMQ_0918.
Step 2: 4-Phospho-L-aspartate => L-Aspartate 4-semialdehyde. L-Aspartate 4-semialdehyde + Orthophosphate + NADP+ <=> 4-Phospho-L-aspartate + NADPH + H+ (R02291, EC 1.2.1.11). Catalysed by aspartate-semialdehyde dehydrogenase: BLSMQ_0919.
Step 3: L-Aspartate 4-semialdehyde => (2S,4S)-4-Hydroxy-2,3,4,5-tetrahydrodipicolinate. L-Aspartate 4-semialdehyde + Pyruvate <=> (2S,4S)-4-Hydroxy-2,3,4,5-tetrahydrodipicolinate + H2O (R10147, EC 4.3.3.7). Catalysed by 4-hydroxy-tetrahydrodipicolinate synthase: BLSMQ_0602, BLSMQ_2518, BLSMQ_2709.
Step 4: (2S,4S)-4-Hydroxy-2,3,4,5-tetrahydrodipicolinate => 2,3,4,5-Tetrahydrodipicolinate. 2,3,4,5-Tetrahydrodipicolinate + NAD+ + H2O <=> (2S,4S)-4-Hydroxy-2,3,4,5-tetrahydrodipicolinate + NADH + H+ (R04198, EC 1.17.1.8). Catalysed by 4-hydroxy-tetrahydrodipicolinate reductase: BLSMQ_2527. Alternatively: 2,3,4,5-Tetrahydrodipicolinate + NADP+ + H2O <=> (2S,4S)-4-Hydroxy-2,3,4,5-tetrahydrodipicolinate + NADPH + H+ (R04199, EC 1.17.1.8). Catalysed by 4-hydroxy-tetrahydrodipicolinate reductase: BLSMQ_2527.
Step 5: 2,3,4,5-Tetrahydrodipicolinate => N-Succinyl-2-L-amino-6-oxoheptanedioate. Succinyl-CoA + 2,3,4,5-Tetrahydrodipicolinate + H2O <=> CoA + N-Succinyl-2-L-amino-6-oxoheptanedioate (R04365, EC 2.3.1.117). Catalysed by 2,3,4,5-tetrahydropyridine-2,6-dicarboxylate N-succinyltransferase: BLSMQ_1673.
Step 6: N-Succinyl-2-L-amino-6-oxoheptanedioate => N-Succinyl-LL-2,6-diaminoheptanedioate. N-Succinyl-LL-2,6-diaminoheptanedioate + 2-Oxoglutarate <=> N-Succinyl-2-L-amino-6-oxoheptanedioate + L-Glutamate (R04475, EC 2.6.1.17). Catalysed by acetylornithine/N-succinyldiaminopimelate aminotransferase: BLSMQ_2421; N-succinyldiaminopimelate aminotransferase: BLSMQ_1710.
Step 7: N-Succinyl-LL-2,6-diaminoheptanedioate => LL-2,6-Diaminoheptanedioate. N-Succinyl-LL-2,6-diaminoheptanedioate + H2O <=> Succinate + LL-2,6-Diaminoheptanedioate (R02734, EC 3.5.1.18). Catalysed by succinyl-diaminopimelate desuccinylase: BLSMQ_1674.
Step 8: LL-2,6-Diaminoheptanedioate <=> meso-2,6-Diaminoheptanedioate (R02735, EC 5.1.1.7). Catalysed by diaminopimelate epimerase: BLSMQ_2493.
Step 9: meso-2,6-Diaminoheptanedioate => L-Lysine. meso-2,6-Diaminoheptanedioate <=> L-Lysine + CO2 (R00451, EC 4.1.1.20). Catalysed by diaminopimelate decarboxylase: BLSMQ_1746, BLSMQ_3321.

## Reaction sequence 3 (genes listed for only part of it)
Step 1: L-Aspartate => 4-Phospho-L-aspartate. Reaction R00480 (BLSMQ_0918), as in step 1 of reaction sequence 2.
Step 2: 4-Phospho-L-aspartate => L-Aspartate 4-semialdehyde. Reaction R02291 (BLSMQ_0919), as in step 2 of reaction sequence 2.
Step 3: L-Aspartate 4-semialdehyde => L-Homoserine. L-Homoserine + NAD+ <=> L-Aspartate 4-semialdehyde + NADH + H+ (R01773, EC 1.1.1.3). Catalysed by homoserine dehydrogenase: BLSMQ_1747. Alternatively: L-Homoserine + NADP+ <=> L-Aspartate 4-semialdehyde + NADPH + H+ (R01775, EC 1.1.1.3). Catalysed by homoserine dehydrogenase: BLSMQ_1747.
Step 4: L-Homoserine => O-Succinyl-L-homoserine. Succinyl-CoA + L-Homoserine <=> CoA + O-Succinyl-L-homoserine (R01777, EC 2.3.1.46). Catalysed by homoserine O-acetyltransferase/O-succinyltransferase: BLSMQ_2106.
Step 5: O-Succinyl-L-homoserine => L-Cystathionine. O-Succinyl-L-homoserine + L-Cysteine <=> L-Cystathionine + Succinate (R03260, EC 2.5.1.48). Catalysed by cystathionine gamma-synthase: BLSMQ_3187, BLSMQ_3522.
Step 6: From the product of step 3: L-Homoserine => O-Phospho-L-homoserine. ATP + L-Homoserine <=> ADP + O-Phospho-L-homoserine (R01771, EC 2.7.1.39). Catalysed by homoserine kinase: BLSMQ_1749.
Step 7: O-Phospho-L-homoserine => L-Cystathionine. Reaction R13363. No gene is listed for this step.
Step 8: L-Cystathionine => L-Homocysteine. L-Cystathionine + H2O <=> L-Homocysteine + Ammonia + Pyruvate (R01286, EC 4.4.1.13). Catalysed by cysteine-S-conjugate beta-lyase: BLSMQ_1252.
Step 9: L-Homocysteine => L-Methionine. 5-Methyltetrahydropteroyltri-L-glutamate + L-Homocysteine <=> Tetrahydropteroyltri-L-glutamate + L-Methionine (R04405, EC 2.1.1.14). Catalysed by 5-methyltetrahydropteroyltriglutamate--homocysteine methyltransferase: BLSMQ_0659, BLSMQ_1086, BLSMQ_1563.

## Reaction sequence 4
Step 1: 5-Phospho-alpha-D-ribose 1-diphosphate => 1-(5-Phospho-D-ribosyl)-ATP. 1-(5-Phospho-D-ribosyl)-ATP + Diphosphate <=> ATP + 5-Phospho-alpha-D-ribose 1-diphosphate (R01071, EC 2.4.2.17). Catalysed by ATP phosphoribosyltransferase: BLSMQ_2185.
Step 2: 1-(5-Phospho-D-ribosyl)-ATP => Phosphoribosyl-AMP. 1-(5-Phospho-D-ribosyl)-ATP + H2O <=> Phosphoribosyl-AMP + Diphosphate (R04035, EC 3.6.1.31). Catalysed by phosphoribosyl-ATP pyrophosphohydrolase: BLSMQ_2186.
Step 3: Phosphoribosyl-AMP => 5-(5-Phospho-D-ribosylaminoformimino)-1-(5-phosphoribosyl)-imidazole-4-carboxamide. Phosphoribosyl-AMP + H2O <=> 5-(5-Phospho-D-ribosylaminoformimino)-1-(5-phosphoribosyl)-imidazole-4-carboxamide (R04037, EC 3.5.4.19). Catalysed by phosphoribosyl-AMP cyclohydrolase: BLSMQ_2180.
Step 4: 5-(5-Phospho-D-ribosylaminoformimino)-1-(5-phosphoribosyl)-imidazole-4-carboxamide <=> N-(5'-Phospho-D-1'-ribulosylformimino)-5-amino-1-(5''-phospho-D-ribosyl)-4-imidazolecarboxamide (R04640, EC 5.3.1.16). Catalysed by phosphoribosyl isomerase A: BLSMQ_2483.
Step 5: N-(5'-Phospho-D-1'-ribulosylformimino)-5-amino-1-(5''-phospho-D-ribosyl)-4-imidazolecarboxamide => D-erythro-1-(Imidazol-4-yl)glycerol 3-phosphate. N-(5'-Phospho-D-1'-ribulosylformimino)-5-amino-1-(5''-phospho-D-ribosyl)-4-imidazolecarboxamide + L-Glutamine <=> D-erythro-1-(Imidazol-4-yl)glycerol 3-phosphate + 1-(5'-Phosphoribosyl)-5-amino-4-imidazolecarboxamide + L-Glutamate (R04558, EC 4.3.2.10). Catalysed by imidazole glycerol-phosphate synthase subunit HisF: BLSMQ_2181; imidazole glycerol-phosphate synthase subunit HisH: BLSMQ_2484.
Step 6: D-erythro-1-(Imidazol-4-yl)glycerol 3-phosphate => 3-(Imidazol-4-yl)-2-oxopropyl phosphate. D-erythro-1-(Imidazol-4-yl)glycerol 3-phosphate <=> 3-(Imidazol-4-yl)-2-oxopropyl phosphate + H2O (R03457, EC 4.2.1.19). Catalysed by imidazoleglycerol-phosphate dehydratase: BLSMQ_2486.
Step 7: 3-(Imidazol-4-yl)-2-oxopropyl phosphate => L-Histidinol phosphate. L-Histidinol phosphate + 2-Oxoglutarate <=> 3-(Imidazol-4-yl)-2-oxopropyl phosphate + L-Glutamate (R03243, EC 2.6.1.9). Catalysed by histidinol-phosphate aminotransferase: BLSMQ_0842, BLSMQ_2487, BLSMQ_2878.
Step 8: L-Histidinol phosphate => L-Histidinol. L-Histidinol phosphate + H2O <=> L-Histidinol + Orthophosphate (R03013, EC 3.1.3.15). Catalysed by histidinol-phosphatase: BLSMQ_1711.
Step 9: L-Histidinol => L-Histidinal. L-Histidinol + NAD+ <=> L-Histidinal + NADH + H+ (R03012, EC 1.1.1.23). Catalysed by histidinol dehydrogenase: BLSMQ_2331.
Step 10: L-Histidinal => L-Histidine. L-Histidinal + H2O + NAD+ <=> L-Histidine + NADH + H+ (R01163, EC 1.1.1.23). Catalysed by histidinol dehydrogenase: BLSMQ_2331.

## Reaction sequence 5
Step 1: L-Glutamate => N-Acetyl-L-glutamate. Acetyl-CoA + L-Glutamate <=> CoA + N-Acetyl-L-glutamate (R00259, EC 2.3.1.1). Catalysed by amino-acid N-acetyltransferase: BLSMQ_1010; glutamate N-acetyltransferase / amino-acid N-acetyltransferase: BLSMQ_2423; N-acetylglutamate synthase: BLSMQ_1669.
Step 2: N-Acetyl-L-glutamate => N-Acetyl-L-glutamate 5-phosphate. ATP + N-Acetyl-L-glutamate <=> ADP + N-Acetyl-L-glutamate 5-phosphate (R02649, EC 2.7.2.8). Catalysed by acetylglutamate kinase: BLSMQ_2422.
Step 3: N-Acetyl-L-glutamate 5-phosphate => N-Acetyl-L-glutamate 5-semialdehyde. N-Acetyl-L-glutamate 5-semialdehyde + Orthophosphate + NADP+ <=> N-Acetyl-L-glutamate 5-phosphate + NADPH + H+ (R03443, EC 1.2.1.38). Catalysed by N-acetyl-gamma-glutamyl-phosphate reductase: BLSMQ_2424.
Step 4: N-Acetyl-L-glutamate 5-semialdehyde => N-Acetylornithine. N-Acetylornithine + 2-Oxoglutarate <=> N-Acetyl-L-glutamate 5-semialdehyde + L-Glutamate (R02283, EC 2.6.1.11). Catalysed by acetylornithine/N-succinyldiaminopimelate aminotransferase: BLSMQ_2421.
Step 5: N-Acetylornithine => L-Ornithine. N-Acetylornithine + H2O <=> Acetate + L-Ornithine (R00669, EC 3.5.1.16). Catalysed by acetylornithine deacetylase: BLSMQ_1447. Alternatively: N-Acetylornithine + L-Glutamate <=> L-Ornithine + N-Acetyl-L-glutamate (R02282, EC 2.3.1.35). Catalysed by glutamate N-acetyltransferase / amino-acid N-acetyltransferase: BLSMQ_2423.

## Reaction sequence 6
Step 1: Glycerone phosphate <=> D-Glyceraldehyde 3-phosphate. D-Glyceraldehyde 3-phosphate <=> Glycerone phosphate (R01015, EC 5.3.1.1). Catalysed by triosephosphate isomerase (TIM): BLSMQ_2150.
Step 2: D-Glyceraldehyde 3-phosphate <=> 3-Phospho-D-glyceroyl phosphate. D-Glyceraldehyde 3-phosphate + Orthophosphate + NAD+ <=> 3-Phospho-D-glyceroyl phosphate + NADH + H+ (R01061, EC 1.2.1.12). Catalysed by glyceraldehyde 3-phosphate dehydrogenase (phosphorylating): BLSMQ_2152, BLSMQ_2267, BLSMQ_3394.
Step 3: 3-Phospho-D-glyceroyl phosphate <=> 3-Phospho-D-glycerate. ATP + 3-Phospho-D-glycerate <=> ADP + 3-Phospho-D-glyceroyl phosphate (R01512, EC 2.7.2.3). Catalysed by phosphoglycerate kinase: BLSMQ_2151.
Step 4: 3-Phospho-D-glycerate <=> 2-Phospho-D-glycerate. 2-Phospho-D-glycerate <=> 3-Phospho-D-glycerate (R01518, EC 5.4.2.11). Catalysed by 2,3-bisphosphoglycerate-dependent phosphoglycerate mutase: BLSMQ_3293.
Step 5: 2-Phospho-D-glycerate <=> Phosphoenolpyruvate. 2-Phospho-D-glycerate <=> Phosphoenolpyruvate + H2O (R00658, EC 4.2.1.11). Catalysed by enolase 1/2/3: BLSMQ_1314.
Step 6: Phosphoenolpyruvate => Pyruvate. ATP + Pyruvate <=> ADP + Phosphoenolpyruvate (R00200, EC 2.7.1.40). Catalysed by pyruvate kinase: BLSMQ_2170.

## Reaction sequence 7
Step 1: D-Fructose 6-phosphate + D-Glyceraldehyde 3-phosphate <=> D-Erythrose 4-phosphate + D-Xylulose 5-phosphate (R01067, EC 2.2.1.1). Catalysed by transketolase: BLSMQ_2146.
Step 2: D-Erythrose 4-phosphate + D-Fructose 6-phosphate <=> Sedoheptulose 7-phosphate + D-Glyceraldehyde 3-phosphate. Sedoheptulose 7-phosphate + D-Glyceraldehyde 3-phosphate <=> D-Erythrose 4-phosphate + D-Fructose 6-phosphate (R08575, EC 2.2.1.2). Catalysed by transaldolase: BLSMQ_2147.
Step 3: Sedoheptulose 7-phosphate + D-Glyceraldehyde 3-phosphate <=> D-Ribose 5-phosphate + D-Xylulose 5-phosphate (R01641, EC 2.2.1.1). Catalysed by transketolase: BLSMQ_2146.
Step 4: D-Xylulose 5-phosphate <=> D-Ribulose 5-phosphate. D-Ribulose 5-phosphate <=> D-Xylulose 5-phosphate (R01529, EC 5.1.3.1). Catalysed by ribulose-phosphate 3-epimerase: BLSMQ_2188.
Step 5: D-Ribulose 5-phosphate <=> D-Ribose 5-phosphate. D-Ribose 5-phosphate <=> D-Ribulose 5-phosphate (R01056, EC 5.3.1.6). Catalysed by ribose 5-phosphate isomerase B: BLSMQ_1785.

## Reaction sequence 8
Step 1: 3-Phospho-D-glycerate <=> 3-Phosphonooxypyruvate. 3-Phospho-D-glycerate + NAD+ <=> 3-Phosphonooxypyruvate + NADH + H+ (R01513, EC 1.1.1.95). Catalysed by D-3-phosphoglycerate dehydrogenase / 2-oxoglutarate reductase: BLSMQ_2647.
Step 2: 3-Phosphonooxypyruvate <=> O-Phospho-L-serine. O-Phospho-L-serine + 2-Oxoglutarate <=> 3-Phosphonooxypyruvate + L-Glutamate (R04173, EC 2.6.1.52). Catalysed by phosphoserine aminotransferase: BLSMQ_3219.
Step 3: O-Phospho-L-serine => L-Serine. O-Phospho-L-serine + H2O <=> L-Serine + Orthophosphate (R00582, EC 3.1.3.3). Catalysed by phosphoserine phosphatase: BLSMQ_2124.

## Reaction sequence 9
Step 1: Oxaloacetate + Acetyl-CoA => Citrate. Citrate + CoA <=> Acetyl-CoA + H2O + Oxaloacetate (R00351, EC 2.3.3.1, 2.3.3.5). Catalysed by citrate synthase: BLSMQ_1672; 2-methylcitrate synthase: BLSMQ_1035.
Step 2: Citrate => Isocitrate. Citrate <=> cis-Aconitate + H2O (R01325, EC 4.2.1.3). Catalysed by aconitate hydratase A / 2-methylisocitrate dehydratase: BLSMQ_0714, BLSMQ_2304. Then: Isocitrate <=> cis-Aconitate + H2O (R01900, EC 4.2.1.3). Catalysed by aconitate hydratase A / 2-methylisocitrate dehydratase: BLSMQ_0714, BLSMQ_2304. Alternatively: Citrate <=> Isocitrate (R01324, EC 4.2.1.3). Catalysed by aconitate hydratase A / 2-methylisocitrate dehydratase: BLSMQ_0714, BLSMQ_2304.
Step 3: Isocitrate => 2-Oxoglutarate. Isocitrate + NADP+ <=> Oxalosuccinate + NADPH + H+ (R01899, EC 1.1.1.42). Catalysed by isocitrate dehydrogenase: BLSMQ_1654. Then: Oxalosuccinate <=> 2-Oxoglutarate + CO2 (R00268, EC 1.1.1.42). Catalysed by isocitrate dehydrogenase: BLSMQ_1654. Alternatively: Isocitrate + NADP+ <=> 2-Oxoglutarate + CO2 + NADPH + H+ (R00267, EC 1.1.1.42). Catalysed by isocitrate dehydrogenase: BLSMQ_1654.

## Reaction sequence 10
Step 1: L-Glutamate => L-Glutamyl 5-phosphate. ATP + L-Glutamate <=> ADP + L-Glutamyl 5-phosphate (R00239, EC 2.7.2.11). Catalysed by glutamate 5-kinase: BLSMQ_1810.
Step 2: L-Glutamyl 5-phosphate => L-Glutamate 5-semialdehyde. L-Glutamate 5-semialdehyde + Orthophosphate + NADP+ <=> L-Glutamyl 5-phosphate + NADPH + H+ (R03313, EC 1.2.1.41). Catalysed by glutamate-5-semialdehyde dehydrogenase: BLSMQ_1811.
Step 3: L-Glutamate 5-semialdehyde => (S)-1-Pyrroline-5-carboxylate. L-Glutamate 5-semialdehyde <=> (S)-1-Pyrroline-5-carboxylate + H2O (R03314). Non-enzymatic.
Step 4: (S)-1-Pyrroline-5-carboxylate => L-Proline. L-Proline + NADP+ <=> (S)-1-Pyrroline-5-carboxylate + NADPH + H+ (R01251, EC 1.5.1.2). Catalysed by pyrroline-5-carboxylate reductase: BLSMQ_1043, BLSMQ_3053.

## Reaction sequence 11
Step 1: Carbamoyl phosphate + L-Ornithine => L-Citrulline. Carbamoyl phosphate + L-Ornithine <=> Orthophosphate + L-Citrulline (R01398, EC 2.1.3.3). Catalysed by ornithine carbamoyltransferase: BLSMQ_2420.
Step 2: L-Citrulline + L-Aspartate => N-(L-Arginino)succinate. ATP + L-Citrulline + L-Aspartate <=> AMP + Diphosphate + N-(L-Arginino)succinate (R01954, EC 6.3.4.5). Catalysed by argininosuccinate synthase: BLSMQ_3407.
Step 3: N-(L-Arginino)succinate => L-Arginine + Fumarate. N-(L-Arginino)succinate <=> Fumarate + L-Arginine (R01086, EC 4.3.2.1). Catalysed by argininosuccinate lyase: BLSMQ_2418.

## Reaction sequence 12
Step 1: L-Serine => O-Acetyl-L-serine. L-Serine + Acetyl-CoA <=> O-Acetyl-L-serine + CoA (R00586, EC 2.3.1.30). Catalysed by serine O-acetyltransferase: BLSMQ_2670.
Step 2: O-Acetyl-L-serine + Hydrogen sulfide => L-Cysteine. O-Acetyl-L-serine + Hydrogen sulfide <=> L-Cysteine + Acetate (R00897, EC 2.5.1.47). Catalysed by cysteine synthase: BLSMQ_2671.

## Reaction sequence 13 (genes listed for only part of it)
Step 1: Phosphoenolpyruvate + D-Erythrose 4-phosphate => 2-Dehydro-3-deoxy-D-arabino-heptonate 7-phosphate. Phosphoenolpyruvate + D-Erythrose 4-phosphate + H2O <=> 2-Dehydro-3-deoxy-D-arabino-heptonate 7-phosphate + Orthophosphate (R01826, EC 2.5.1.54). Catalysed by 3-deoxy-7-phosphoheptulonate synthase: BLSMQ_2362.
Step 2: 2-Dehydro-3-deoxy-D-arabino-heptonate 7-phosphate => 3-Dehydroquinate. 2-Dehydro-3-deoxy-D-arabino-heptonate 7-phosphate <=> 3-Dehydroquinate + Orthophosphate (R03083, EC 4.2.3.4). Catalysed by 3-dehydroquinate synthase: BLSMQ_2206.
Step 3: 3-Dehydroquinate => 3-Dehydroshikimate. 3-Dehydroquinate <=> 3-Dehydroshikimate + H2O (R03084, EC 4.2.1.10). Catalysed by 3-dehydroquinate dehydratase I: BLSMQ_3644; 3-dehydroquinate dehydratase II: BLSMQ_3389.
Step 4: 3-Dehydroshikimate => Shikimate. Reaction R02413. No gene is listed for this step.
Step 5: Shikimate => Shikimate 3-phosphate. ATP + Shikimate <=> ADP + Shikimate 3-phosphate (R02412, EC 2.7.1.71). Catalysed by shikimate kinase: BLSMQ_2207.
Step 6: Shikimate 3-phosphate => 5-O-(1-Carboxyvinyl)-3-phosphoshikimate. Phosphoenolpyruvate + Shikimate 3-phosphate <=> Orthophosphate + 5-O-(1-Carboxyvinyl)-3-phosphoshikimate (R03460, EC 2.5.1.19). Catalysed by 3-phosphoshikimate 1-carboxyvinyltransferase: BLSMQ_1713.
Step 7: 5-O-(1-Carboxyvinyl)-3-phosphoshikimate => Chorismate. 5-O-(1-Carboxyvinyl)-3-phosphoshikimate <=> Chorismate + Orthophosphate (R01714, EC 4.2.3.5). Catalysed by chorismate synthase: BLSMQ_2208.

## Reaction sequence 14
Step 1: Chorismate => Anthranilate. Chorismate + Ammonia <=> Anthranilate + Pyruvate + H2O (R00985, EC 4.1.3.27). Catalysed by anthranilate synthase component I: BLSMQ_2179. Alternatively: Chorismate + L-Glutamine <=> Anthranilate + Pyruvate + L-Glutamate (R00986, EC 4.1.3.27). Catalysed by anthranilate synthase component I: BLSMQ_2179.
Step 2: Anthranilate => N-(5-Phospho-D-ribosyl)anthranilate. N-(5-Phospho-D-ribosyl)anthranilate + Diphosphate <=> Anthranilate + 5-Phospho-alpha-D-ribose 1-diphosphate (R01073, EC 2.4.2.18). Catalysed by anthranilate phosphoribosyltransferase: BLSMQ_1985.
Step 3: N-(5-Phospho-D-ribosyl)anthranilate <=> 1-(2-Carboxyphenylamino)-1-deoxy-D-ribulose 5-phosphate (R03509, EC 5.3.1.24). Catalysed by phosphoribosyl isomerase A: BLSMQ_2483.
Step 4: 1-(2-Carboxyphenylamino)-1-deoxy-D-ribulose 5-phosphate => Indoleglycerol phosphate. 1-(2-Carboxyphenylamino)-1-deoxy-D-ribulose 5-phosphate <=> Indoleglycerol phosphate + CO2 + H2O (R03508, EC 4.1.1.48). Catalysed by indole-3-glycerol phosphate synthase: BLSMQ_2176.
Step 5: Indoleglycerol phosphate => L-Tryptophan. L-Serine + Indoleglycerol phosphate <=> L-Tryptophan + D-Glyceraldehyde 3-phosphate + H2O (R02722, EC 4.2.1.20). Catalysed by tryptophan synthase alpha chain: BLSMQ_2174; tryptophan synthase beta chain: BLSMQ_2175.

## Reaction sequence 15
Step 1: Chorismate <=> Prephenate (R01715, EC 5.4.99.5). Catalysed by chorismate mutase: BLSMQ_1806.
Step 2: Prephenate => Phenylpyruvate. Prephenate <=> Phenylpyruvate + H2O + CO2 (R01373, EC 4.2.1.51). Catalysed by prephenate dehydratase: BLSMQ_3590.
Step 3: Phenylpyruvate => L-Phenylalanine. L-Phenylalanine + 2-Oxoglutarate <=> Phenylpyruvate + L-Glutamate (R00694, EC 2.6.1.9). Catalysed by histidinol-phosphate aminotransferase: BLSMQ_0842, BLSMQ_2487, BLSMQ_2878.

## Reaction sequence 16
Step 1: Chorismate => Prephenate. Reaction R01715 (BLSMQ_1806), as in step 1 of reaction sequence 15.
Step 2: Prephenate => 3-(4-Hydroxyphenyl)pyruvate. Prephenate + NAD+ <=> 3-(4-Hydroxyphenyl)pyruvate + CO2 + NADH + H+ (R01728, EC 1.3.1.12). Catalysed by prephenate dehydrogenase: BLSMQ_2387.
Step 3: 3-(4-Hydroxyphenyl)pyruvate => L-Tyrosine. L-Tyrosine + 2-Oxoglutarate <=> 3-(4-Hydroxyphenyl)pyruvate + L-Glutamate (R00734, EC 2.6.1.9). Catalysed by histidinol-phosphate aminotransferase: BLSMQ_0842, BLSMQ_2487, BLSMQ_2878.

## Reaction sequence 17 (genes listed for only part of it)
Step 1: Pyruvate => (R)-2-Methylmalate. Reaction R07399. No gene is listed for this step.
Step 2: (R)-2-Methylmalate => 2-Methylmaleate. (R)-2-Methylmalate <=> 2-Methylmaleate + H2O (R03896, EC 4.2.1.35). Catalysed by 3-isopropylmalate/(R)-2-methylmalate dehydratase large subunit: BLSMQ_2618; 3-isopropylmalate/(R)-2-methylmalate dehydratase small subunit: BLSMQ_2617.
Step 3: 2-Methylmaleate => D-erythro-3-Methylmalate. 2-Methylmaleate + H2O <=> D-erythro-3-Methylmalate (R03898, EC 4.2.1.35). Catalysed by 3-isopropylmalate/(R)-2-methylmalate dehydratase large subunit: BLSMQ_2618; 3-isopropylmalate/(R)-2-methylmalate dehydratase small subunit: BLSMQ_2617.
Step 4: D-erythro-3-Methylmalate => 2-Oxobutanoate. 2-Oxobutanoate + CO2 + NADH + H+ <=> D-erythro-3-Methylmalate + NAD+ (R00994, EC 1.1.1.85). Catalysed by 3-isopropylmalate dehydrogenase: BLSMQ_2644.

## Reaction sequence 18 (genes listed for only part of it)
Step 1: D-Ribulose 5-phosphate + Formaldehyde <=> D-arabino-Hex-3-ulose 6-phosphate. Reaction R05338. No gene is listed for this step.
Step 2: D-arabino-Hex-3-ulose 6-phosphate <=> D-Fructose 6-phosphate. Reaction R05339. No gene is listed for this step.
Step 3: D-Fructose 6-phosphate <=> D-Fructose 1,6-bisphosphate. ATP + D-Fructose 6-phosphate <=> ADP + D-Fructose 1,6-bisphosphate (R00756, EC 2.7.1.11). Catalysed by ATP-dependent phosphofructokinase / diphosphate-dependent phosphofructokinase: BLSMQ_1212.
Step 4: D-Fructose 1,6-bisphosphate <=> D-Glyceraldehyde 3-phosphate. D-Fructose 1,6-bisphosphate <=> Glycerone phosphate + D-Glyceraldehyde 3-phosphate (R01068, EC 4.1.2.13). Catalysed by fructose-bisphosphate aldolase, class II: BLSMQ_3556.

## Further reactions
- N-Acetyl-L-citrulline => L-Citrulline. N-Acetyl-L-citrulline + H2O <=> Acetate + L-Citrulline (R09107, EC 3.5.1.16). Catalysed by acetylornithine deacetylase: BLSMQ_1447.
- L-Threonine => 2-Oxobutanoate. L-Threonine <=> 2-Oxobutanoate + Ammonia (R00996, EC 4.3.1.19). Catalysed by threonine dehydratase: BLSMQ_0132, BLSMQ_3438.
- L-Methionine => S-Adenosyl-L-methionine. Orthophosphate + Diphosphate + S-Adenosyl-L-methionine <=> ATP + L-Methionine + H2O (R00177, EC 2.5.1.6). Catalysed by S-adenosylmethionine synthetase: BLSMQ_2192.
- O-Phospho-L-homoserine => L-Threonine. O-Phospho-L-homoserine + H2O <=> L-Threonine + Orthophosphate (R01466, EC 4.2.3.1). Catalysed by threonine synthase: BLSMQ_1748.
- L-Arogenate => L-Phenylalanine. L-Arogenate <=> L-Phenylalanine + H2O + CO2 (R00691, EC 4.2.1.51). Catalysed by prephenate dehydratase: BLSMQ_3590.
- D-Ribose 5-phosphate => 5-Phospho-alpha-D-ribose 1-diphosphate. ATP + D-Ribose 5-phosphate <=> AMP + 5-Phospho-alpha-D-ribose 1-diphosphate (R01049, EC 2.7.6.1). Catalysed by ribose-phosphate pyrophosphokinase: BLSMQ_1304.
- L-Aspartate 4-semialdehyde => L-2,4-Diaminobutanoate. L-Glutamate + L-Aspartate 4-semialdehyde <=> 2-Oxoglutarate + L-2,4-Diaminobutanoate (R06977, EC 2.6.1.76). Catalysed by diaminobutyrate-2-oxoglutarate transaminase: BLSMQ_0436.
- Pyruvate => Oxaloacetate. ATP + Pyruvate + HCO3- <=> ADP + Orthophosphate + Oxaloacetate (R00344, EC 6.4.1.1). Catalysed by pyruvate carboxylase: BLSMQ_1993.
- 3-Methyl-2-oxobutanoic acid => alpha-Isopropylmalate. alpha-Isopropylmalate + CoA <=> Acetyl-CoA + 3-Methyl-2-oxobutanoic acid + H2O (R01213, EC 2.3.3.13). Catalysed by 2-isopropylmalate synthase: BLSMQ_2286.
- alpha-Isopropylmalate => (2R,3S)-3-Isopropylmalate. (2R,3S)-3-Isopropylmalate <=> alpha-Isopropylmalate (R10170, EC 4.2.1.33). Catalysed by 3-isopropylmalate/(R)-2-methylmalate dehydratase large subunit: BLSMQ_2618; 3-isopropylmalate/(R)-2-methylmalate dehydratase small subunit: BLSMQ_2617.
- (2R,3S)-3-Isopropylmalate => 4-Methyl-2-oxopentanoate. (2R,3S)-3-Isopropylmalate + NAD+ <=> 4-Methyl-2-oxopentanoate + CO2 + NADH + H+ (R10052, EC 1.1.1.85). Catalysed by 3-isopropylmalate dehydrogenase: BLSMQ_2644.
- L-Glutamate => L-Glutamine. ATP + L-Glutamate + Ammonia <=> ADP + Orthophosphate + L-Glutamine (R00253, EC 6.3.1.2). Catalysed by glutamine synthetase: BLSMQ_0709, BLSMQ_1946, BLSMQ_1963.
- L-Glutamine => L-Glutamate. 2 L-Glutamate + NADP+ <=> L-Glutamine + 2-Oxoglutarate + NADPH + H+ (R00114, EC 1.4.1.13). Catalysed by glutamate synthase (NADPH) large chain: BLSMQ_2172; glutamate synthase (NADPH) small chain: BLSMQ_2171.
- L-Threonine <=> Glycine. L-Threonine <=> Glycine + Acetaldehyde (R00751, EC 4.1.2.48). Catalysed by threonine aldolase: BLSMQ_0258, BLSMQ_2836.
- Glycine <=> L-Serine. 5,10-Methylenetetrahydrofolate + Glycine + H2O <=> Tetrahydrofolate + L-Serine (R00945, EC 2.1.2.1). Catalysed by glycine hydroxymethyltransferase: BLSMQ_1266.
- L-Serine => Pyruvate. L-Serine <=> Pyruvate + Ammonia (R00220, EC 4.3.1.17, 4.3.1.19). Catalysed by L-serine dehydratase: BLSMQ_0434; threonine dehydratase: BLSMQ_0132, BLSMQ_3438.
- 2-Oxoglutarate <=> L-Glutamate. L-Alanine + 2-Oxoglutarate <=> Pyruvate + L-Glutamate (R00258, EC 2.6.1.2). Catalysed by alanine-synthesizing transaminase: BLSMQ_3747.
- (S)-1-Pyrroline-5-carboxylate => L-Proline. L-Proline + NAD+ <=> (S)-1-Pyrroline-5-carboxylate + NADH + H+ (R01248, EC 1.5.1.2). Catalysed by pyrroline-5-carboxylate reductase: BLSMQ_1043, BLSMQ_3053.
- O-Phospho-L-serine => L-Cysteine. O-Phospho-L-serine + Hydrogen sulfide <=> L-Cysteine + Orthophosphate (R07274, EC 2.5.1.47). Catalysed by cysteine synthase: BLSMQ_2671.
- L-Histidinol => L-Histidine. L-Histidinol + 2 NAD+ + H2O <=> L-Histidine + 2 NADH + 2 H+ (R01158, EC 1.1.1.23). Catalysed by histidinol dehydrogenase: BLSMQ_2331.
- L-Leucine <=> 4-Methyl-2-oxopentanoate. L-Leucine + 2-Oxoglutarate <=> 4-Methyl-2-oxopentanoate + L-Glutamate (R01090, EC 2.6.1.42). Catalysed by branched-chain amino acid aminotransferase: BLSMQ_2643.

Name of this pathway: Biosynthesis of amino acids - Brevibacterium aurantiacum
KEGG pathway blin01230
Class: Pathway map

This map presents a modular architecture of the biosynthesis pathways of twenty amino acids, which may be viewed as consisting of the core part and its extensions. The core part is the KEGG module for conversion of three-carbon compounds from glyceraldehyde-3P to pyruvate, together with the pathways around serine and glycine. This KEGG module is the most conserved one in the KEGG MODULE database and is found in almost all the completely sequenced genomes. The extensions are the pathways containing the reaction modules RM001, RM033, RM032, and RM002 for biosynthesis of branched-chain amino acids (left) and basic amino acids (bottom), and the pathways for biosynthesis of histidine and aromatic amino acids (top right). It is interesting to note that the so-called essential amino acids that cannot be synthesized in human and other organisms generally appear in these extensions. Furthermore, the bottom extension of basic amino acids appears to be most divergent containing multiple pathways for lysine biosynthesis and multiple gene sets for arginine biosynthesis.

## Modules complete in this genome
- Valine/isoleucine biosynthesis, pyruvate => valine / 2-oxobutanoate => isoleucine (M00019)
- Serine biosynthesis, glycerate-3P => serine (M00020)
- Cysteine biosynthesis, serine => cysteine (M00021)
- Histidine biosynthesis, PRPP => histidine (M00026)
- Ornithine biosynthesis, glutamate => ornithine (M00028)
- Ectoine biosynthesis, aspartate => ectoine (M00033)
- Citrate cycle, first carbon oxidation, oxaloacetate => 2-oxoglutarate (M00010)
- Glycolysis, core module involving three-carbon compounds (M00002)
- PRPP biosynthesis, ribose-5P => PRPP (M00005)
- Pentose phosphate pathway, non-oxidative phase, fructose-6P => ribose-5P (M00007)
- Proline biosynthesis, glutamate => proline (M00015)
- Lysine biosynthesis, succinyl-DAP pathway, aspartate => lysine (M00016)
- Methionine biosynthesis, aspartate => homoserine => methionine (M00017)
- Threonine biosynthesis, aspartate => homoserine => threonine (M00018)
- Isoleucine biosynthesis, threonine => 2-oxobutanoate => isoleucine (M00570)
- Leucine biosynthesis, 2-oxoisovalerate => 2-oxoisocaproate (M00432)
- Arginine biosynthesis, ornithine => arginine (M00844)
